Peptide metabolism in Staphylococcus aureus M1275
Subsystem of AGORA2 Staphylococcus aureus M1275, a genome-scale metabolic model of Staphylococcus aureus M1275, version 2.01. It holds 18 reactions and 3 genes.

1. Hydrolysis of L-alanyl-L-aspartate, EC 3.4.11.23
   L-alanyl-L-aspartate + H2O <-> L-alanine + L-aspartate  (cytosol)
   Genes: WWI_RS13415 or WWI_RS08620 or WWI_RS11510

2. Hydrolysis of L-alanyl-L-glutamine, EC 3.4.11.23
   L-alanyl-L-glutamine + H2O <-> L-alanine + L-glutamine  (cytosol)
   Genes: WWI_RS13415 or WWI_RS08620 or WWI_RS11510

3. Hydrolysis of L-alanyl-L-glutamate, EC 3.4.11.23
   L-alanyl-L-glutamate + H2O <-> L-alanine + L-glutamate  (cytosol)
   Genes: WWI_RS13415 or WWI_RS08620 or WWI_RS11510

4. Hydrolysis of L-alanylglycine, EC 3.4.11.23
   L-alanylglycine + H2O <-> L-alanine + Glycine  (cytosol)
   Genes: WWI_RS13415 or WWI_RS08620 or WWI_RS11510

5. Hydrolysis of L-alanyl-L-histidine, EC 3.4.11.23
   L-alanyl-L-histidine + H2O <-> L-alanine + L-histidine  (cytosol)
   Genes: WWI_RS13415 or WWI_RS08620 or WWI_RS11510

6. Hydrolysis of L-alanyl-L-leucine, EC 3.4.11.23
   L-alanyl-L-leucine + H2O <-> L-alanine + L-leucine  (cytosol)
   Genes: WWI_RS13415 or WWI_RS08620 or WWI_RS11510

7. Hydrolysis of L-alanyl-L-threonine, EC 3.4.11.23
   L-alanyl-L-threonine + H2O <-> L-alanine + L-threonine  (cytosol)
   Genes: WWI_RS13415 or WWI_RS08620 or WWI_RS11510

8. Hydrolysis of L-methionyl-L-alanine, EC 3.4.11.23
   H2O + L-methionyl-L-alanine <-> L-alanine + L-methionine  (cytosol)
   Genes: WWI_RS13415 or WWI_RS08620 or WWI_RS11510

9. Hydrolysis of Glycyl-L-methionine, EC 3.4.11.23
   Glycyl-L-methionine + H2O <-> Glycine + L-methionine  (cytosol)
   Genes: WWI_RS13415 or WWI_RS08620 or WWI_RS11510

10. Hydrolysis of Glycyl-L-asparagine, EC 3.4.11.23
   Glycyl-L-asparagine + H2O <-> L-asparagine + Glycine  (cytosol)
   Genes: WWI_RS13415 or WWI_RS08620 or WWI_RS11510

11. Hydrolysis of Glycyl-L-aspartate, EC 3.4.11.23
   Glycyl-L-aspartate + H2O <-> L-aspartate + Glycine  (cytosol)
   Genes: WWI_RS13415 or WWI_RS08620 or WWI_RS11510

12. Hydrolysis of Glycyl-L-glutamine, EC 3.4.11.23
   Glycyl-L-glutamine + H2O <-> L-glutamine + Glycine  (cytosol)
   Genes: WWI_RS13415 or WWI_RS08620 or WWI_RS11510

13. Hydrolysis of Glycyl-L-glutamate, EC 3.4.11.23
   Glycyl-L-glutamate + H2O <-> L-glutamate + Glycine  (cytosol)
   Genes: WWI_RS13415 or WWI_RS08620 or WWI_RS11510

14. Hydrolysis of Glycylleucine, EC 3.4.11.2
   Glycylleucine + H2O <-> Glycine + L-leucine  (cytosol)
   Genes: WWI_RS13415 or WWI_RS08620 or WWI_RS11510

15. Hydrolysis of Glycylphenylalanine, EC 3.4.11.2
   Glycylphenylalanine + H2O <-> Glycine + L-phenylalanine  (cytosol)
   Genes: WWI_RS13415 or WWI_RS08620 or WWI_RS11510

16. Hydrolysis of Prolylglycine, EC 3.4.13.18
   Glycylproline + H2O <-> Glycine + L-proline  (cytosol)
   Genes: WWI_RS13415 or WWI_RS08620 or WWI_RS11510

17. Hydrolysis of Glycyl-L-tyrosine, EC 3.4.11.23
   Glycyl-L-tyrosine + H2O <-> Glycine + L-tyrosine  (cytosol)
   Genes: WWI_RS13415 or WWI_RS08620 or WWI_RS11510

18. Gly-Cys aminopeptidase
   Gly-Cys + H2O -> L-cysteine + Glycine  (cytosol)
   Genes: WWI_RS13415 or WWI_RS08620 or WWI_RS11510

Genes: WWI_RS13415, WWI_RS08620, WWI_RS11510